A KEGG organism pathway
Organism: Afipia carboxidovorans OM5 (Mississippi) (Prokaryotes > Bacteria > Alphaproteobacteria > Afipia)
The steps and any description are KEGG's general ones. This genome's genes are matched to them by orthology.

[Reactions]
* 1D-myo-Inositol 3-phosphate => myo-Inositol. 1D-myo-Inositol 3-phosphate + H2O <=> myo-Inositol + Orthophosphate (R01187, EC 3.1.3.25). Catalysed by myo-inositol-1(or 4)-monophosphatase: OCAR_7316, OCAR_7255.
* Inositol 1-phosphate => myo-Inositol. Inositol 1-phosphate + H2O <=> myo-Inositol + Orthophosphate (R01185, EC 3.1.3.25). Catalysed by myo-inositol-1(or 4)-monophosphatase: OCAR_7316, OCAR_7255.
* 3-Oxopropanoate => Acetyl-CoA. 3-Oxopropanoate + CoA + NAD+ <=> Acetyl-CoA + CO2 + NADH + H+ (R00705, EC 1.2.1.18, 1.2.1.27). Catalysed by malonate-semialdehyde dehydrogenase (acetylating) / methylmalonate-semialdehyde dehydrogenase: mmsA (OCAR_6889), mmsA (OCAR_7504).
* 3-Oxopropanoate => Acetyl-CoA. 3-Oxopropanoate + CoA + NADP+ <=> Acetyl-CoA + CO2 + NADPH + H+ (R00706, EC 1.2.1.18). Catalysed by malonate-semialdehyde dehydrogenase (acetylating) / methylmalonate-semialdehyde dehydrogenase: mmsA.
* Glycerone phosphate => D-Glyceraldehyde 3-phosphate. D-Glyceraldehyde 3-phosphate <=> Glycerone phosphate (R01015, EC 5.3.1.1). Catalysed by triosephosphate isomerase (TIM): tpiA (OCAR_6302).
* myo-Inositol 4-phosphate => myo-Inositol. myo-Inositol 4-phosphate + H2O <=> myo-Inositol + Orthophosphate (R01186, EC 3.1.3.25). Catalysed by myo-inositol-1(or 4)-monophosphatase: OCAR_7316, OCAR_7255.

This pathway is Inositol phosphate metabolism - Afipia carboxidovorans OM5 (Mississippi).
KEGG pathway oca00562
Class: Metabolism > Carbohydrate metabolism
